HOT1A3_DRAM_gapfill_model_SEED_model (wosnat/HOT1A3-model): Cyanoamino acid metabolism
Organism: an organism or community that the file does not name
4 reactions and 4 genes.
The model file names no subsystems; reactions are grouped by the subsystem or pathway that their identifiers have in BiGG, VMH, KEGG or MetaCyc, so a group may be only a fragment of its pathway.

1. gamma-Glutamyl-beta-aminopropiononitrile amidohydrolase (rxn14123_c0), EC 2.3.2.2
   L-Glutamate + 3-Aminopropiononitrile <-> H2O + gamma-Glutamyl-3-aminopropiononitrile  (cytosol_0)
   Genes: ACZ81_RS11015 or ACZ81_RS01825 or ACZ81_RS02395

2. (5-Glutamyl)-peptide:amino-acid 5-glutamyltransferase (rxn02791_c0), EC 2.3.2.2
   L-Glutamate + L-3-Cyanoalanine <-> H2O + gamma-Glutamyl-beta-cyanoalanine  (cytosol_0)
   Genes: ACZ81_RS02395 or ACZ81_RS01825 or ACZ81_RS11015

3. Prunasin beta D glucohydrolase (rxn01860_c0), EC 3.2.1.118
   H2O + (R)-Prunasin <-> D-Glucose + Mandelonitrile  (cytosol_0)
   Genes: ACZ81_RS18565

4. amygdalin beta-glucosidase (rxn02139_c0), EC 3.2.1.117
   D-Glucose + (R)-Prunasin <-> H2O + (R)-Amygdalin  (cytosol_0)
   Genes: ACZ81_RS18565